Starch and sucrose metabolism in Escherichia coli P0305260 8
Subsystem of AGORA2 Escherichia coli P0305260 8, a genome-scale metabolic model of Escherichia coli P0305260 8, version 2.01. It holds 21 reactions and 17 genes.

1. Amylomaltase (maltotriose) (AMALT1), EC 2.4.1.25
   Maltose + maltotriose => D-glucose + Maltotetraose  (cytosol)
   Genes: ECP03052608_RS04935

2. Maltose phosphorylase (MLTP4), EC 2.4.1.8
   Maltose + hydrogenphosphate <=> beta D-Glucose 1-phosphate + D-glucose  (cytosol)
   Genes: ECP03052608_RS14615 and ECP03052608_RS14615

3. alpha,alpha-Trehalose:orthophosphate beta-D-glucosyltransferase (TREGLUDR2), EC 2.4.1.64
   hydrogenphosphate + Trehalose <=> beta D-Glucose 1-phosphate + D-glucose  (cytosol)
   Genes: ECP03052608_RS14615 and ECP03052608_RS14615

4. Amylomaltase (maltotetraose) (AMALT2), EC 2.4.1.25
   Maltose + Maltotetraose => D-glucose + maltopentaose  (cytosol)
   Genes: ECP03052608_RS04935

5. Amylomaltase (maltopentaose) (AMALT3), EC 2.4.1.25
   Maltose + maltopentaose => D-glucose + Maltohexaose  (cytosol)
   Genes: ECP03052608_RS04935

6. Amylomaltase (maltohexaose) (AMALT4), EC 2.4.1.25
   Maltose + Maltohexaose => D-glucose + maltoheptaose  (cytosol)
   Genes: ECP03052608_RS04935

7. Maltodextrin phosphorylase (maltoheptaose) (MLTP3), EC 2.4.1.1
   maltoheptaose + hydrogenphosphate <=> D-Glucose 1-phosphate + Maltohexaose  (cytosol)
   Genes: ECP03052608_RS04930

8. Maltodextrin phosphorylase (maltopentaose) (MLTP1), EC 2.4.1.1
   maltopentaose + hydrogenphosphate <=> D-Glucose 1-phosphate + Maltotetraose  (cytosol)
   Genes: ECP03052608_RS04930

9. Maltodextrin phosphorylase (maltohexaose) (MLTP2), EC 2.4.1.1
   Maltohexaose + hydrogenphosphate <=> D-Glucose 1-phosphate + maltopentaose  (cytosol)
   Genes: ECP03052608_RS04930

10. 1,4-beta-D-Glucan glucohydrolase, reversible (BGLAr), EC 3.2.1.21
   cellobiose + Water <=> 2 beta D-glucose  (cytosol)
   Genes: ECP03052608_RS11035

11. beta-fructofuranosidase (FFSD), EC 3.2.1.26
   Water + Sucrose 6-phosphate => D-Fructose + D-Glucose 6-phosphate  (cytosol)
   Genes: ECP03052608_RS22005 or ECP03052608_RS22015

12. alpha,alpha-trehalose-phosphate synthase (UDP-forming) (TRE6PS), EC 2.4.1.15
   D-Glucose 6-phosphate + UDPglucose => proton + alpha,alpha-Trehalose 6-phosphate + UDP  (cytosol)
   Genes: ECP03052608_RS11990

13. trehalose-6-phosphate hydrolase (TRE6PH), EC 3.2.1.93
   Water + alpha,alpha-Trehalose 6-phosphate => D-Glucose 6-phosphate + D-glucose  (cytosol)
   Genes: ECP03052608_RS00800

14. trehalose-phosphatase (TRE6PP), EC 3.1.3.12
   Water + alpha,alpha-Trehalose 6-phosphate => hydrogenphosphate + Trehalose  (cytosol)
   Genes: ECP03052608_RS11985

15. Alpha, Alpha-Trehalase (TREH), EC 3.2.1.28
   Water + Trehalose => 2 D-glucose  (cytosol)
   Genes: ECP03052608_RS15235 or ECP03052608_RS21900

16. glycogen synthase (ADPGlc) (GLCS1), EC 2.4.1.21
   ADP alpha-D-glucoside(2-) => ADP + Glycogen + proton  (cytosol)
   Genes: ECP03052608_RS04885

17. glycogen phosphorylase (GLCP)
   Glycogen + hydrogenphosphate => D-Glucose 1-phosphate  (cytosol)
   Genes: ECP03052608_RS04930 or ECP03052608_RS04890

18. Alpha-Glucosidase (MALT), EC 3.2.1.20
   Water + Maltose => 2 D-glucose  (cytosol)
   Genes: ECP03052608_RS19400

19. maltose-6-phosphate hydrolase (MALT6PH), EC 3.2.1.122
   Water + Maltose 6-phosphate => D-Glucose 6-phosphate + D-glucose  (cytosol)
   Genes: ECP03052608_RS03510

20. maltose O-acetyltransferase (MALTATr), EC 2.3.1.79
   Acetyl-CoA + Maltose <=> Acetyl-maltose + Coenzyme A  (cytosol)
   Genes: ECP03052608_RS19125

21. UDPglucose Pyrophosphohydrolase (UDPGP), EC 3.6.1.45, 3.6.1.8, 3.6.1.9
   Water + UDPglucose => D-Glucose 1-phosphate + 2 proton + UMP  (cytosol)
   Genes: ECP03052608_RS19020

Genes: ECP03052608_RS04935, ECP03052608_RS11035, ECP03052608_RS22005, ECP03052608_RS22015, ECP03052608_RS04930, ECP03052608_RS04890, ECP03052608_RS04885, ECP03052608_RS19400, ECP03052608_RS03510, ECP03052608_RS19125, ECP03052608_RS14615, ECP03052608_RS00800, ECP03052608_RS11985, ECP03052608_RS11990, ECP03052608_RS15235, ECP03052608_RS21900, ECP03052608_RS19020